One carbon pool by folate in Francisella sp. (strain TX077308)
Subsystem of Path2Models BMID000000141183, a genome-scale metabolic model of Francisella sp. (strain TX077308). It holds 25 reactions and 18 genes.
The model assigns no subsystems; reactions are grouped by the KEGG pathway of their KEGG reaction, so a group may be only a fragment of its pathway. Arrows are two-way because the pipeline did not curate directions.

reaction | equation | compartment | EC | gene rule | PMID
MNXR5095_i: 5,10-Methylenetetrahydrofolate:dUMP C-methyltransferase | (6R)-5,10-methylenetetrahydrofolate + dUMP <-> dTMP + dihydrofolate(2-) | intracellular | 2.1.1.45 | F7308_1074 or MetaCyc_GHZ6_1104_MONOMER | -
MNXR14705_i: 5,6,7,8-tetrahydrofolate:NAD+ oxidoreductase | H(+) + NADH(2-) + dihydrofolate(2-) <-> (6S)-5,6,7,8-tetrahydrofolate + NAD(+) | intracellular | 1.5.1.3 | F7308_0219 | -
MNXR14999_i: dihydrofolate:NAD+ oxidoreductase | H(+) + NADH(2-) + folate <-> dihydrofolate(2-) + NAD(+) | intracellular | 1.5.1.3 | F7308_0219 | -
MNXR1561_i: 5,6,7,8-tetrahydrofolate:NADP+ oxidoreductase | H(+) + dihydrofolate(2-) + NADPH <-> NADP(+) + (6S)-5,6,7,8-tetrahydrofolate | intracellular | 1.5.1.3 | F7308_0219 or MetaCyc_GHZ6_221_MONOMER | -
MNXR2269_i: dihydrofolate:NADP+ oxidoreductase | H(+) + NADPH + folate <-> dihydrofolate(2-) + NADP(+) | intracellular | 1.5.1.3 | F7308_0219 | -
MNXR3642_i: 5,10-methylenetetrahydrofolate:NADP+ oxidoreductase | (6R)-5,10-methylenetetrahydrofolate + NADP(+) <-> (6R)-5,10-methenyltetrahydrofolate + NADPH | intracellular | 1.5.1.5 | F7308_0431 or MetaCyc_GHZ6_435_MONOMER | -
MNXR15637_i: R04326 | H2O + N(1)-(5-phospho-D-ribosyl)glycinamide(1-) + (6R)-5,10-methenyltetrahydrofolate <-> 2 H(+) + N(2)-formyl-N(1)-(5-phospho-D-ribosyl)glycinamide(2-) + (6S)-5,6,7,8-tetrahydrofolate | intracellular | 2.1.2.2 | F7308_0434 or F7308_1930 | -
MNXR2551_i: 10-Formyltetrahydrofolate:5'-phosphoribosylglycinamide formyltransferase | H(+) + N(2)-formyl-N(1)-(5-phospho-D-ribosyl)glycinamide(2-) + (6S)-5,6,7,8-tetrahydrofolate <-> 10-formyltetrahydrofolate(2-) + N(1)-(5-phospho-D-ribosyl)glycinamide(1-) | intracellular | 2.1.2.2 | F7308_0434 or F7308_1930 or F7308_0170 or MetaCyc_GHZ6_438_MONOMER | -
MNXR588_i: 10-Formyltetrahydrofolate:5'-phosphoribosyl-5-amino-4-imidazolecarboxamide formyltransferase | 10-formyltetrahydrofolate(2-) + 5-amino-1-(5-phospho-D-ribosyl)imidazole-4-carboxamide(2-) <-> 5-formamido-1-(5-phospho-D-ribosyl)imidazole-4-carboxamide(2-) + (6S)-5,6,7,8-tetrahydrofolate | intracellular | 2.1.2.3 | F7308_0170 or F7308_0434 or F7308_1930 or MetaCyc_GHZ6_171_MONOMER | -
MNXR2619_i: 5,10-Methylenetetrahydrofolate:glycine hydroxymethyltransferase | (6R)-5,10-methylenetetrahydrofolate + H2O + glycine <-> L-serine + (6S)-5,6,7,8-tetrahydrofolate | intracellular | 2.1.2.1 | F7308_1064 or F7308_1832 or MetaCyc_GHZ6_1094_MONOMER | -
MNXR55550_i: S-aminomethyldihydrolipoylprotein:(6S)-tetrahydrofolate aminomethyltransferase (ammonia-forming) | NH4(+) + dihydrolipoylprotein + (6R)-5,10-methylenetetrahydrofolate <-> (6S)-5,6,7,8-tetrahydrofolate + S(8)-aminomethyldihydrolipoylprotein | intracellular | 2.1.2.10 | F7308_1832 or F7308_1064 | -
MNXR2317_i: 10-Formyltetrahydrofolate amidohydrolase | H2O + 10-formyltetrahydrofolate(2-) <-> H(+) + formate + (6S)-5,6,7,8-tetrahydrofolate | intracellular | 3.5.1.10 | F7308_1711 or MetaCyc_GHZ6_1747_MONOMER | -
MNXR2319_i: Formate:tetrahydrofolate ligase (ADP-forming) | ATP + formate + (6S)-5,6,7,8-tetrahydrofolate <-> 10-formyltetrahydrofolate(2-) + ADP + phosphate | intracellular | 3.5.4.9, 6.3.4.3 | F7308_0170 or F7308_0434 or F7308_1930 or MetaCyc_GHZ6_435_MONOMER | -
MNXR3641_i: 5,10-Methenyltetrahydrofolate 5-hydrolase (decyclizing) | H2O + (6R)-5,10-methenyltetrahydrofolate <-> H(+) + 10-formyltetrahydrofolate(2-) | intracellular | 3.5.4.9, 6.3.4.3 | F7308_0431 or MetaCyc_GHZ6_435_MONOMER | -
MNXR55425_i: 10-Formyltetrahydrofolate:L-methionyl-tRNA N-formyltransferase | (6S)-5,6,7,8-tetrahydrofolate + N-formylmethionyl-tRNA(fMet) <-> 10-formyltetrahydrofolate(2-) + Met-tRNA(Met) | intracellular | 2.1.2.9 | F7308_1301 | -
MNXR14706_i: 5,6,7,8-tetrahydrofolate:NAD+ oxidoreductase | 2 H(+) + 2 NADH(2-) + folate <-> (6S)-5,6,7,8-tetrahydrofolate + 2 NAD(+) | intracellular | 1.5.1.3 | F7308_0219 | -
MNXR3643_i: 5,10-methylenetetrahydrofolate:NAD+ oxidoreductase | (6R)-5,10-methylenetetrahydrofolate + NAD(+) <-> NADH(2-) + (6R)-5,10-methenyltetrahydrofolate | intracellular | 1.5.1.15, 1.5.1.5 | F7308_0431 or MetaCyc_GHZ6_435_MONOMER | -
MNXR55443_i: 5-Formyltetrahydrofolate cyclo-ligase (ADP-forming) | H(+) + ATP + 5-Formyltetrahydrofolate <-> H(+) + (6R)-5,10-methenyltetrahydrofolate + ADP + phosphate | intracellular | 6.3.3.2 | F7308_1083 | -
MNXR55428_i: S-Aminomethyldihydrolipoylprotein:(6S)-tetrahydrofolate aminomethyltransferase (ammonia-forming) | H2O + (6R)-5,10-methenyltetrahydrofolate <-> H(+) + 5-Formyltetrahydrofolate | intracellular | 2.1.2.10 | F7308_1832 | -
MNXR3644_i: 5-methyltetrahydrofolate:NAD+ oxidoreductase | H(+) + NADH(2-) + (6R)-5,10-methylenetetrahydrofolate <-> 5-methyltetrahydrofolate(2-) + NAD(+) | intracellular | 1.5.1.20 | - | -
MNXR15078_i: Trimethylsulfonium:tetrahydrofolate N-methyltransferase | H(+) + 5-methyltetrahydrofolate(2-) + dimethyl sulfide <-> trimethylsulfonium + (6S)-5,6,7,8-tetrahydrofolate | intracellular | 2.1.1.19 | - | -
MNXR14707_i: 5,6,7,8-tetrahydrofolate:NADP+ oxidoreductase | 2 H(+) + 2 NADPH + folate <-> 2 NADP(+) + (6S)-5,6,7,8-tetrahydrofolate | intracellular | 1.5.1.3 | F7308_0219 | -
MNXR14750_i: 5,10-Methylenetetrahydrofolate:D-alanine 2-hydroxymethyltransferase | D-alanine zwitterion + (6R)-5,10-methylenetetrahydrofolate + H2O <-> 2-methylserine zwitterion + (6S)-5,6,7,8-tetrahydrofolate | intracellular | 2.1.2.7 | F7308_1064 or F7308_1832 | -
MNXR3495_i: 5-Methyltetrahydrofolate:L-homocysteine S-methyltransferase | L-methionine zwitterion + (6S)-5,6,7,8-tetrahydrofolate <-> homocysteine zwitterion + 5-methyltetrahydrofolate(2-) | intracellular | 2.1.1.13, 2.1.1.14 | - | -
MNXR8683_i: 5-methyltetrahydrofolate:ferredoxin oxidoreductase | 2 H(+) + 2 reduced ferredoxin + (6R)-5,10-methylenetetrahydrofolate <-> 2 oxidized ferredoxin + 5-methyltetrahydrofolate(2-) | intracellular | 1.5.7.1 | - | -

Genes: F7308_0434, F7308_1930, F7308_0170, MetaCyc_GHZ6_438_MONOMER, MetaCyc_GHZ6_171_MONOMER, F7308_1074, MetaCyc_GHZ6_1104_MONOMER, F7308_1064, F7308_1832, MetaCyc_GHZ6_1094_MONOMER, F7308_1711, MetaCyc_GHZ6_1747_MONOMER, F7308_0219, MetaCyc_GHZ6_221_MONOMER, F7308_0431, MetaCyc_GHZ6_435_MONOMER, F7308_1083, F7308_1301